Pathway: Metabolic pathways - Coxiella burnetii CbuK_Q154 (part 3 of 5)
KEGG pathway cbc01100
Organism: Coxiella burnetii CbuK_Q154 (Prokaryotes > Bacteria > other Gammaproteobacteria > Coxiella)
The steps and any description are KEGG's general ones. This genome's genes are matched to them by orthology.

KDO2-lipid A biosynthesis, Raetz pathway, LpxL-LpxM type (module M00060, partly present)
Step 5: UDP-2,3-bis(3-hydroxytetradecanoyl)glucosamine + Lipid X <=> Lipid A disaccharide. UDP-2,3-bis(3-hydroxytetradecanoyl)glucosamine + Lipid X <=> UDP + Lipid A disaccharide (R04606, EC 2.4.1.182). Catalysed by lipid-A-disaccharide synthase: lpxB (CbuK_1635).
Step 6: Lipid A disaccharide <=> 2,3,2'3'-Tetrakis(3-hydroxytetradecanoyl)-D-glucosaminyl-1,6-beta-D-glucosamine 1,4'-bisphosphate. ATP + Lipid A disaccharide <=> ADP + 2,3,2'3'-Tetrakis(3-hydroxytetradecanoyl)-D-glucosaminyl-1,6-beta-D-glucosamine 1,4'-bisphosphate (R04657, EC 2.7.1.130). Catalysed by tetraacyldisaccharide 4'-kinase: lpxK (CbuK_0725).
Step 7: 2,3,2'3'-Tetrakis(3-hydroxytetradecanoyl)-D-glucosaminyl-1,6-beta-D-glucosamine 1,4'-bisphosphate <=> 3-Deoxy-D-manno-octulosonyl-lipid IV(A). 2,3,2'3'-Tetrakis(3-hydroxytetradecanoyl)-D-glucosaminyl-1,6-beta-D-glucosamine 1,4'-bisphosphate + CMP-3-deoxy-D-manno-octulosonate <=> 3-Deoxy-D-manno-octulosonyl-lipid IV(A) + CMP (R04658, EC 2.4.99.12). Catalysed by 3-deoxy-D-manno-octulosonic-acid transferase: kdtA (CbuK_2005).
Step 8: 3-Deoxy-D-manno-octulosonyl-lipid IV(A) <=> KDO2-lipid IVA. 3-Deoxy-D-manno-octulosonyl-lipid IV(A) + CMP-3-deoxy-D-manno-octulosonate <=> KDO2-lipid IVA + CMP (R05074, EC 2.4.99.13). Catalysed by 3-deoxy-D-manno-octulosonic-acid transferase: kdtA.
Step 9: KDO2-lipid IVA <=> Lauroyl-KDO2-lipid IV(A). Reaction R05146. No gene is listed for this step.
Step 10: Lauroyl-KDO2-lipid IV(A) <=> KDO2-lipid A. Reaction R05075. No gene is listed for this step.

Ubiquinone biosynthesis, prokaryotes, chorismate (+ polyprenyl-PP) => ubiquinol (module M00117, partly present)
Step 1: Chorismate <=> 4-Hydroxybenzoate. 4-Hydroxybenzoate + Pyruvate <=> Chorismate (R01302, EC 4.1.3.40). Catalysed by chorismate lyase: CbuK_1998.
Step 2: 4-Hydroxybenzoate + all-trans-Polyprenyl diphosphate <=> 4-Hydroxy-3-polyprenylbenzoate. all-trans-Polyprenyl diphosphate + 4-Hydroxybenzoate <=> 4-Hydroxy-3-polyprenylbenzoate + Diphosphate (R05000, EC 2.5.1.39). Catalysed by 4-hydroxybenzoate polyprenyltransferase: ubiA (CbuK_1999).
Step 3: 4-Hydroxy-3-polyprenylbenzoate <=> 2-Polyprenylphenol. Reaction R04985. No gene is listed for this step.
Step 4: 2-Polyprenylphenol <=> 2-Polyprenyl-6-hydroxyphenol. 2-Polyprenylphenol + NADPH + H+ + Oxygen <=> 2-Polyprenyl-6-hydroxyphenol + NADP+ + H2O (R08768, EC 1.14.13.240). Catalysed by 2-polyprenylphenol 6-hydroxylase: visC.1 (CbuK_1978).
Step 5: 2-Polyprenyl-6-hydroxyphenol <=> 2-Polyprenyl-6-methoxyphenol. 2-Polyprenyl-6-hydroxyphenol + S-Adenosyl-L-methionine <=> 2-Polyprenyl-6-methoxyphenol + S-Adenosyl-L-homocysteine (R08769, EC 2.1.1.222). Catalysed by 2-polyprenyl-6-hydroxyphenyl methylase / 3-demethylubiquinone-9 3-methyltransferase: ubiG (CbuK_0546).
Step 6: 2-Polyprenyl-6-methoxyphenol <=> 2-Methoxy-6-all-trans-polyprenyl-1,4-benzoquinol. 2-Polyprenyl-6-methoxyphenol + Oxygen <=> 2-Methoxy-6-all-trans-polyprenyl-1,4-benzoquinol + H2O (R12658, EC 1.14.13.-). Catalysed by 2-octaprenyl-6-methoxyphenol hydroxylase: visC.2 (CbuK_1979).
Step 7: 2-Methoxy-6-all-trans-polyprenyl-1,4-benzoquinol <=> 5-Methoxy-2-methyl-3-(all-trans-polyprenyl)benzene-1,4-diol. S-Adenosyl-L-methionine + 2-Methoxy-6-all-trans-polyprenyl-1,4-benzoquinol <=> S-Adenosyl-L-homocysteine + 5-Methoxy-2-methyl-3-(all-trans-polyprenyl)benzene-1,4-diol (R09737, EC 2.1.1.201). Catalysed by demethylmenaquinone methyltransferase / 2-methoxy-6-polyprenyl-1,4-benzoquinol methylase: ubiE (CbuK_2068).
Step 8: 5-Methoxy-2-methyl-3-(all-trans-polyprenyl)benzene-1,4-diol <=> 3-Demethylubiquinol. 5-Methoxy-2-methyl-3-(all-trans-polyprenyl)benzene-1,4-diol + Reduced acceptor + Oxygen <=> 3-Demethylubiquinol + Acceptor + H2O (R12067, EC 1.14.99.60). Catalysed by 3-demethoxyubiquinol 3-hydroxylase: CbuK_0170.
Step 9: 3-Demethylubiquinol <=> Ubiquinol. S-Adenosyl-L-methionine + 3-Demethylubiquinol <=> S-Adenosyl-L-homocysteine + Ubiquinol (R12657, EC 2.1.1.64). Catalysed by 2-polyprenyl-6-hydroxyphenyl methylase / 3-demethylubiquinone-9 3-methyltransferase: ubiG.

Lysine biosynthesis, succinyl-DAP pathway, aspartate => lysine (module M00016, partly present)
Step 1: L-Aspartate <=> 4-Phospho-L-aspartate. ATP + L-Aspartate <=> ADP + 4-Phospho-L-aspartate (R00480, EC 2.7.2.4). Catalysed by aspartate kinase: lysC (CbuK_0787).
Step 2: 4-Phospho-L-aspartate <=> L-Aspartate 4-semialdehyde. L-Aspartate 4-semialdehyde + Orthophosphate + NADP+ <=> 4-Phospho-L-aspartate + NADPH + H+ (R02291, EC 1.2.1.11). Catalysed by aspartate-semialdehyde dehydrogenase: asd (CbuK_0742).
Step 3: L-Aspartate 4-semialdehyde <=> (2S,4S)-4-Hydroxy-2,3,4,5-tetrahydrodipicolinate. L-Aspartate 4-semialdehyde + Pyruvate <=> (2S,4S)-4-Hydroxy-2,3,4,5-tetrahydrodipicolinate + H2O (R10147, EC 4.3.3.7). Catalysed by 4-hydroxy-tetrahydrodipicolinate synthase: dapA (CbuK_1082).
Step 4: (2S,4S)-4-Hydroxy-2,3,4,5-tetrahydrodipicolinate <=> 2,3,4,5-Tetrahydrodipicolinate. 2,3,4,5-Tetrahydrodipicolinate + NAD+ + H2O <=> (2S,4S)-4-Hydroxy-2,3,4,5-tetrahydrodipicolinate + NADH + H+ (R04198, EC 1.17.1.8). Catalysed by 4-hydroxy-tetrahydrodipicolinate reductase: dapB (CbuK_0303). Alternatively: 2,3,4,5-Tetrahydrodipicolinate + NADP+ + H2O <=> (2S,4S)-4-Hydroxy-2,3,4,5-tetrahydrodipicolinate + NADPH + H+ (R04199, EC 1.17.1.8). Catalysed by 4-hydroxy-tetrahydrodipicolinate reductase: dapB.
Step 5: 2,3,4,5-Tetrahydrodipicolinate <=> N-Succinyl-2-L-amino-6-oxoheptanedioate. Succinyl-CoA + 2,3,4,5-Tetrahydrodipicolinate + H2O <=> CoA + N-Succinyl-2-L-amino-6-oxoheptanedioate (R04365, EC 2.3.1.117). Catalysed by 2,3,4,5-tetrahydropyridine-2,6-dicarboxylate N-succinyltransferase: dapD (CbuK_1591).
Step 6: N-Succinyl-2-L-amino-6-oxoheptanedioate <=> N-Succinyl-LL-2,6-diaminoheptanedioate. Reaction R04475. No gene is listed for this step.
Step 7: N-Succinyl-LL-2,6-diaminoheptanedioate <=> LL-2,6-Diaminoheptanedioate. N-Succinyl-LL-2,6-diaminoheptanedioate + H2O <=> Succinate + LL-2,6-Diaminoheptanedioate (R02734, EC 3.5.1.18). Catalysed by succinyl-diaminopimelate desuccinylase: dapE (CbuK_1592).
Step 8: LL-2,6-Diaminoheptanedioate <=> meso-2,6-Diaminoheptanedioate (R02735, EC 5.1.1.7). Catalysed by diaminopimelate epimerase: dapF (CbuK_2021).
Step 9: meso-2,6-Diaminoheptanedioate <=> L-Lysine. Reaction R00451. No gene is listed for this step.

Pimeloyl-ACP biosynthesis, BioC-BioH pathway, malonyl-ACP => pimeloyl-ACP (module M00572, partly present)
Step 1: Malonyl-[acyl-carrier protein] <=> Malonyl-[acp] methyl ester. S-Adenosyl-L-methionine + Malonyl-[acyl-carrier protein] <=> S-Adenosyl-L-homocysteine + Malonyl-[acp] methyl ester (R09543, EC 2.1.1.197). Catalysed by malonyl-CoA O-methyltransferase: bioC.1 (CbuK_0838), bioC.2 (CbuK_1393).
Step 2: Malonyl-[acp] methyl ester <=> 3-Ketoglutaryl-[acp] methyl ester. Malonyl-[acp] methyl ester + Malonyl-[acyl-carrier protein] <=> 3-Ketoglutaryl-[acp] methyl ester + CO2 + Acyl-carrier protein (R10115, EC 2.3.1.179). Catalysed by 3-oxoacyl-[acyl-carrier-protein] synthase II: CbuK_0223, fabF.
Step 3: 3-Ketoglutaryl-[acp] methyl ester <=> 3-Hydroxyglutaryl-[acp] methyl ester. 3-Ketoglutaryl-[acp] methyl ester + NADPH + H+ <=> 3-Hydroxyglutaryl-[acp] methyl ester + NADP+ (R10116, EC 1.1.1.100). Catalysed by 3-oxoacyl-[acyl-carrier protein] reductase: fabG, CbuK_1552, CbuK_1742.
Step 4: 3-Hydroxyglutaryl-[acp] methyl ester <=> Enoylglutaryl-[acp] methyl ester. 3-Hydroxyglutaryl-[acp] methyl ester <=> Enoylglutaryl-[acp] methyl ester + H2O (R10117, EC 4.2.1.59). Catalysed by 3-hydroxyacyl-[acyl-carrier-protein] dehydratase: CbuK_0224, fabZ.
Step 5: Enoylglutaryl-[acp] methyl ester <=> Glutaryl-[acp] methyl ester. Reaction R10118. No gene is listed for this step.
Step 6: Glutaryl-[acp] methyl ester <=> 3-Ketopimeloyl-[acp] methyl ester. Glutaryl-[acp] methyl ester + Malonyl-[acyl-carrier protein] <=> 3-Ketopimeloyl-[acp] methyl ester + CO2 + Acyl-carrier protein (R10119, EC 2.3.1.179). Catalysed by 3-oxoacyl-[acyl-carrier-protein] synthase II: CbuK_0223, fabF.
Step 7: 3-Ketopimeloyl-[acp] methyl ester <=> 3-Hydroxypimeloyl-[acp] methyl ester. 3-Ketopimeloyl-[acp] methyl ester + NADPH + H+ <=> 3-Hydroxypimeloyl-[acp] methyl ester + NADP+ (R10120, EC 1.1.1.100). Catalysed by 3-oxoacyl-[acyl-carrier protein] reductase: fabG, CbuK_1552, CbuK_1742.
Step 8: 3-Hydroxypimeloyl-[acp] methyl ester <=> Enoylpimeloyl-[acp] methyl ester. 3-Hydroxypimeloyl-[acp] methyl ester <=> Enoylpimeloyl-[acp] methyl ester + H2O (R10121, EC 4.2.1.59). Catalysed by 3-hydroxyacyl-[acyl-carrier-protein] dehydratase: CbuK_0224, fabZ.
Step 9: Enoylpimeloyl-[acp] methyl ester <=> Pimeloyl-[acyl-carrier protein] methyl ester. Reaction R10122. No gene is listed for this step.
Step 10: Pimeloyl-[acyl-carrier protein] methyl ester <=> Pimeloyl-[acyl-carrier protein]. Pimeloyl-[acyl-carrier protein] methyl ester + H2O <=> Pimeloyl-[acyl-carrier protein] + Methanol (R09725, EC 3.1.1.85). Catalysed by pimeloyl-[acyl-carrier protein] methyl ester esterase: bioH (CbuK_0837).

Thiamine biosynthesis, prokaryotes, AIR (+ DXP/glycine) => TMP/TPP (module M00895, partly present)
Step 1: Sulfur-carrier protein <=> Adenylyl-[sulfur-carrier protein]. Reaction R07459. No gene is listed for this step.
Step 2: Adenylyl-[sulfur-carrier protein] <=> Thiocarboxy-[sulfur-carrier protein]. [Enzyme]-S-sulfanylcysteine + Adenylyl-[sulfur-carrier protein] + Reduced acceptor <=> AMP + Thiocarboxy-[sulfur-carrier protein] + [Enzyme]-cysteine + Acceptor (R07461, EC 2.8.1.4). Catalysed by tRNA uracil 4-sulfurtransferase: thiI (CbuK_1044).
Step 3: New starting compound: Glycine <=> Iminoglycine. Glycine + Oxygen <=> Iminoglycine + Hydrogen peroxide (R07463, EC 1.4.3.19). Catalysed by glycine oxidase: thiO (CbuK_0527).
Step 4: 1-Deoxy-D-xylulose 5-phosphate + Iminoglycine + Thiocarboxy-[sulfur-carrier protein] <=> 2-[(2R,5Z)-2-Carboxy-4-methylthiazol-5(2H)-ylidene]ethyl phosphate. 1-Deoxy-D-xylulose 5-phosphate + Iminoglycine + Thiocarboxy-[sulfur-carrier protein] <=> 2-[(2R,5Z)-2-Carboxy-4-methylthiazol-5(2H)-ylidene]ethyl phosphate + Sulfur-carrier protein + 2 H2O (R10247, EC 2.8.1.10). Catalysed by thiazole synthase: thiG (CbuK_0529).
Step 5: 2-[(2R,5Z)-2-Carboxy-4-methylthiazol-5(2H)-ylidene]ethyl phosphate <=> 2-(2-Carboxy-4-methylthiazol-5-yl)ethyl phosphate. Reaction R09977. No gene is listed for this step.
Step 6: New starting compound: Aminoimidazole ribotide <=> 4-Amino-2-methyl-5-(phosphooxymethyl)pyrimidine. Aminoimidazole ribotide + S-Adenosyl-L-methionine <=> 4-Amino-2-methyl-5-(phosphooxymethyl)pyrimidine + 5'-Deoxyadenosine + L-Methionine + Formate + CO (R03472, EC 4.1.99.17). Catalysed by phosphomethylpyrimidine synthase: thiC (CbuK_0526).
Step 7: 4-Amino-2-methyl-5-(phosphooxymethyl)pyrimidine <=> 4-Amino-5-hydroxymethyl-2-methylpyrimidine diphosphate. ATP + 4-Amino-2-methyl-5-(phosphooxymethyl)pyrimidine <=> ADP + 4-Amino-5-hydroxymethyl-2-methylpyrimidine diphosphate (R04509, EC 2.7.4.7). Catalysed by hydroxymethylpyrimidine kinase / phosphomethylpyrimidine kinase / thiamine-phosphate diphosphorylase: thiDE (CbuK_0530).
Step 8: 4-Amino-5-hydroxymethyl-2-methylpyrimidine diphosphate + 2-(2-Carboxy-4-methylthiazol-5-yl)ethyl phosphate <=> Thiamin monophosphate. 4-Amino-5-hydroxymethyl-2-methylpyrimidine diphosphate + 2-(2-Carboxy-4-methylthiazol-5-yl)ethyl phosphate <=> Thiamin monophosphate + Diphosphate + CO2 (R10712, EC 2.5.1.3). Catalysed by hydroxymethylpyrimidine kinase / phosphomethylpyrimidine kinase / thiamine-phosphate diphosphorylase: thiDE.
Step 9: Thiamin monophosphate <=> Thiamin diphosphate. ATP + Thiamin monophosphate <=> ADP + Thiamin diphosphate (R00617, EC 2.7.4.16). Catalysed by thiamine-monophosphate kinase: thiL (CbuK_1488).

De novo pyrimidine biosynthesis, glutamine (+ PRPP) => UMP (module M00051, partly present)
Step 1: L-Glutamine <=> Carbamoyl phosphate. 2 ATP + L-Glutamine + HCO3- + H2O <=> 2 ADP + Orthophosphate + L-Glutamate + Carbamoyl phosphate (R00575, EC 6.3.5.5). Catalysed by carbamoyl-phosphate synthase large subunit: carB (CbuK_1145); carbamoyl-phosphate synthase small subunit: carA (CbuK_1146).
Step 2: Carbamoyl phosphate <=> N-Carbamoyl-L-aspartate. Carbamoyl phosphate + L-Aspartate <=> Orthophosphate + N-Carbamoyl-L-aspartate (R01397, EC 2.1.3.2). Catalysed by aspartate carbamoyltransferase catalytic subunit: pyrB (CbuK_2145).
Step 3: N-Carbamoyl-L-aspartate <=> (S)-Dihydroorotate. (S)-Dihydroorotate + H2O <=> N-Carbamoyl-L-aspartate (R01993, EC 3.5.2.3). Catalysed by dihydroorotase: pyrC (CbuK_0309).
Step 4: (S)-Dihydroorotate <=> Orotate. (S)-Dihydroorotate + Quinone <=> Orotate + Hydroquinone (R01868, EC 1.3.5.2). Catalysed by dihydroorotate dehydrogenase: pyrD (CbuK_0868).
Step 5: Orotate + 5-Phospho-alpha-D-ribose 1-diphosphate <=> Orotidine 5'-phosphate. Orotidine 5'-phosphate + Diphosphate <=> Orotate + 5-Phospho-alpha-D-ribose 1-diphosphate (R01870, EC 2.4.2.10). Catalysed by orotate phosphoribosyltransferase: pyrE (CbuK_0493).
Step 6: Orotidine 5'-phosphate <=> UMP. Orotidine 5'-phosphate <=> UMP + CO2 (R00965, EC 4.1.1.23). Catalysed by orotidine-5'-phosphate decarboxylase: pyrF (CbuK_1305).

Pyridoxal phosphate biosynthesis, erythrose-4P => pyridoxal-P (module M00124, partly present)
Step 1: D-Erythrose 4-phosphate <=> 4-Phospho-D-erythronate. Reaction R01825. No gene is listed for this step.
Step 2: 4-Phospho-D-erythronate <=> 2-Oxo-3-hydroxy-4-phosphobutanoate. 4-Phospho-D-erythronate + NAD+ <=> 2-Oxo-3-hydroxy-4-phosphobutanoate + NADH + H+ (R04210, EC 1.1.1.290). Catalysed by erythronate-4-phosphate dehydrogenase: pdxB (CbuK_0108).
Step 3: 2-Oxo-3-hydroxy-4-phosphobutanoate <=> O-Phospho-4-hydroxy-L-threonine. O-Phospho-4-hydroxy-L-threonine + 2-Oxoglutarate <=> 2-Oxo-3-hydroxy-4-phosphobutanoate + L-Glutamate (R05085, EC 2.6.1.52). Catalysed by phosphoserine aminotransferase: serC.
Step 4: O-Phospho-4-hydroxy-L-threonine <=> 2-Amino-3-oxo-4-phosphonooxybutyrate. O-Phospho-4-hydroxy-L-threonine + NAD+ <=> 2-Amino-3-oxo-4-phosphonooxybutyrate + NADH + H+ (R05681, EC 1.1.1.262). Catalysed by 4-hydroxythreonine-4-phosphate dehydrogenase: pdxA (CbuK_2031).
Step 5: 2-Amino-3-oxo-4-phosphonooxybutyrate <=> 3-Amino-2-oxopropyl phosphate. 2-Amino-3-oxo-4-phosphonooxybutyrate <=> 3-Amino-2-oxopropyl phosphate + CO2 (R07406, EC 1.1.1.262). Catalysed by 4-hydroxythreonine-4-phosphate dehydrogenase: pdxA.
Step 6: 3-Amino-2-oxopropyl phosphate <=> Pyridoxine phosphate. 3-Amino-2-oxopropyl phosphate + 1-Deoxy-D-xylulose 5-phosphate <=> Pyridoxine phosphate + Orthophosphate + 2 H2O (R05838, EC 2.6.99.2). Catalysed by pyridoxine 5-phosphate synthase: pdxJ (CbuK_1725).
Step 7: Pyridoxine phosphate <=> Pyridoxal phosphate. Pyridoxine phosphate + Oxygen <=> Hydrogen peroxide + Pyridoxal phosphate (R00278, EC 1.4.3.5). Catalysed by pyridoxamine 5'-phosphate oxidase: pdxH (CbuK_0909).

Tryptophan biosynthesis, chorismate => tryptophan (module M00023, partly present)
Step 1: Chorismate <=> Anthranilate. Chorismate + Ammonia <=> Anthranilate + Pyruvate + H2O (R00985, EC 4.1.3.27). Catalysed by anthranilate synthase component I: trpE (CbuK_1019). Alternatively: Chorismate + L-Glutamine <=> Anthranilate + Pyruvate + L-Glutamate (R00986, EC 4.1.3.27). Catalysed by anthranilate synthase component I: trpE.
Step 2: Anthranilate <=> N-(5-Phospho-D-ribosyl)anthranilate. Reaction R01073. No gene is listed for this step.
Step 3: N-(5-Phospho-D-ribosyl)anthranilate <=> 1-(2-Carboxyphenylamino)-1-deoxy-D-ribulose 5-phosphate (R03509, EC 5.3.1.24). Catalysed by phosphoribosylanthranilate isomerase: trpBF (CbuK_1022).
Step 4: 1-(2-Carboxyphenylamino)-1-deoxy-D-ribulose 5-phosphate <=> Indoleglycerol phosphate. 1-(2-Carboxyphenylamino)-1-deoxy-D-ribulose 5-phosphate <=> Indoleglycerol phosphate + CO2 + H2O (R03508, EC 4.1.1.48). Catalysed by indole-3-glycerol phosphate synthase: trpC (CbuK_1021).
Step 5: Indoleglycerol phosphate <=> L-Tryptophan. L-Serine + Indoleglycerol phosphate <=> L-Tryptophan + D-Glyceraldehyde 3-phosphate + H2O (R02722, EC 4.2.1.20). Catalysed by tryptophan synthase alpha chain: trpA (CbuK_1023); tryptophan synthase beta chain: trpBF.

ADP-LDmanHep biosynthesis, sedoheptulose-7P => ADP-LDmanHep (module M00064, partly present)
Step 1: Sedoheptulose 7-phosphate <=> D-glycero-beta-D-manno-Heptose 7-phosphate (R05645, EC 5.3.1.28). Catalysed by D-sedoheptulose 7-phosphate isomerase: gmhA (CbuK_0264), CbuK_1581.
Step 2: D-glycero-beta-D-manno-Heptose 7-phosphate <=> D-glycero-beta-D-manno-Heptose 1,7-bisphosphate. ATP + D-glycero-beta-D-manno-Heptose 7-phosphate <=> ADP + D-glycero-beta-D-manno-Heptose 1,7-bisphosphate (R05646, EC 2.7.1.167). Catalysed by D-beta-D-heptose 7-phosphate kinase / D-beta-D-heptose 1-phosphate adenosyltransferase: rfaE (CbuK_0354).
Step 3: D-glycero-beta-D-manno-Heptose 1,7-bisphosphate <=> D-glycero-beta-D-manno-Heptose 1-phosphate. D-glycero-beta-D-manno-Heptose 1,7-bisphosphate + H2O <=> D-glycero-beta-D-manno-Heptose 1-phosphate + Orthophosphate (R05647, EC 3.1.3.82). Catalysed by D-glycero-D-manno-heptose 1,7-bisphosphate phosphatase: CbuK_1582, CbuK_2046.
Step 4: D-glycero-beta-D-manno-Heptose 1-phosphate <=> ADP-D-glycero-beta-D-manno-heptose. ATP + D-glycero-beta-D-manno-Heptose 1-phosphate <=> Diphosphate + ADP-D-glycero-beta-D-manno-heptose (R05644, EC 2.7.7.70). Catalysed by D-beta-D-heptose 7-phosphate kinase / D-beta-D-heptose 1-phosphate adenosyltransferase: rfaE.
Step 5: ADP-D-glycero-beta-D-manno-heptose <=> ADP-L-glycero-beta-D-manno-heptose. Reaction R05176. No gene is listed for this step.

Pantothenate biosynthesis, valine/L-aspartate => pantothenate (module M00119, partly present)
Step 1: L-Valine <=> 3-Methyl-2-oxobutanoic acid. L-Valine + 2-Oxoglutarate <=> 3-Methyl-2-oxobutanoic acid + L-Glutamate (R01214, EC 2.6.1.42). Catalysed by branched-chain amino acid aminotransferase: CbuK_1649.
Step 2: 3-Methyl-2-oxobutanoic acid <=> 2-Dehydropantoate. 5,10-Methylenetetrahydrofolate + 3-Methyl-2-oxobutanoic acid + H2O <=> Tetrahydrofolate + 2-Dehydropantoate (R01226, EC 2.1.2.11). Catalysed by 3-methyl-2-oxobutanoate hydroxymethyltransferase: panB (CbuK_1644).
Step 3: 2-Dehydropantoate <=> (R)-Pantoate. Reaction R02472. No gene is listed for this step.
Step 4: New starting compound: L-Aspartate <=> beta-Alanine. L-Aspartate <=> beta-Alanine + CO2 (R00489, EC 4.1.1.11). Catalysed by aspartate 1-decarboxylase: panD (CbuK_1646).
Step 5: (R)-Pantoate + beta-Alanine <=> Pantothenate. ATP + (R)-Pantoate + beta-Alanine <=> AMP + Diphosphate + Pantothenate (R02473, EC 6.3.2.1). Catalysed by pantoate--beta-alanine ligase: panC (CbuK_1645).

C5 isoprenoid biosynthesis, mevalonate pathway (module M00095, partly present)
Step 1: Acetyl-CoA <=> Acetoacetyl-CoA. Reaction R00238 (CbuK_0865, CbuK_1263), as in step 28 of module M00087.
Step 2: Acetoacetyl-CoA + Acetyl-CoA <=> (S)-3-Hydroxy-3-methylglutaryl-CoA. Reaction R01978. No gene is listed for this step.
Step 3: (S)-3-Hydroxy-3-methylglutaryl-CoA <=> (R)-Mevalonate. (R)-Mevalonate + CoA + 2 NADP+ <=> (S)-3-Hydroxy-3-methylglutaryl-CoA + 2 NADPH + 2 H+ (R02082, EC 1.1.1.34). Catalysed by hydroxymethylglutaryl-CoA reductase (NADPH): CbuK_0218, hmgA (CbuK_1440).
Step 4: (R)-Mevalonate <=> (R)-5-Phosphomevalonate. ATP + (R)-Mevalonate <=> ADP + (R)-5-Phosphomevalonate (R02245, EC 2.7.1.36). Catalysed by mevalonate kinase: CbuK_1441, mvk (CbuK_1442).
Step 5: (R)-5-Phosphomevalonate <=> (R)-5-Diphosphomevalonate. Reaction R03245. No gene is listed for this step.
Step 6: (R)-5-Diphosphomevalonate <=> Isopentenyl diphosphate. ATP + (R)-5-Diphosphomevalonate <=> ADP + Orthophosphate + Isopentenyl diphosphate + CO2 (R01121, EC 4.1.1.33). Catalysed by diphosphomevalonate decarboxylase: mvaD (CbuK_1443).
Step 7: Isopentenyl diphosphate <=> Dimethylallyl diphosphate. Reaction R01123. No gene is listed for this step.

Semi-phosphorylative Entner-Doudoroff pathway, gluconate => glycerate-3P (module M00308, partly present)
Step 1: D-Gluconic acid <=> 2-Dehydro-3-deoxy-D-gluconate. Reaction R01538. No gene is listed for this step.
Step 2: 2-Dehydro-3-deoxy-D-gluconate <=> 2-Dehydro-3-deoxy-6-phospho-D-gluconate. ATP + 2-Dehydro-3-deoxy-D-gluconate <=> ADP + 2-Dehydro-3-deoxy-6-phospho-D-gluconate (R01541, EC 2.7.1.45). Catalysed by 2-dehydro-3-deoxygluconokinase: kdgK (CbuK_1084).
Step 3: 2-Dehydro-3-deoxy-6-phospho-D-gluconate <=> D-Glyceraldehyde 3-phosphate + Pyruvate (R05605, EC 4.1.2.14). Catalysed by 2-dehydro-3-deoxyphosphogluconate aldolase / (4S)-4-hydroxy-2-oxoglutarate aldolase: eda (CbuK_1139).
Step 4: D-Glyceraldehyde 3-phosphate <=> 3-Phospho-D-glyceroyl phosphate. Reaction R01061 (gap), as in step 5 of module M00003.
Step 5: 3-Phospho-D-glyceroyl phosphate <=> 3-Phospho-D-glycerate. Reaction R01512 (pgk), as in step 4 of module M00003.

Adenine ribonucleotide degradation, AMP => Urate (module M00958, partly present)
Step 1: AMP <=> IMP. Reaction R00181. No gene is listed for this step.
Step 2: IMP <=> Inosine. IMP + H2O <=> Inosine + Orthophosphate (R01126, EC 3.1.3.5). Catalysed by 5'-nucleotidase: CbuK_1094; 5'/3'-nucleotidase: surE (CbuK_0339).
Step 3: From the substrate of step 1: AMP <=> Adenosine. AMP + H2O <=> Adenosine + Orthophosphate (R00183, EC 3.1.3.5). Catalysed by 5'-nucleotidase: CbuK_1094; 5'/3'-nucleotidase: surE.
Step 4: Adenosine <=> Inosine. Adenosine + H2O <=> Inosine + Ammonia (R01560, EC 3.5.4.4). Catalysed by purine-nucleoside/S-methyl-5'-thioadenosine phosphorylase / adenosine deaminase: CbuK_0615.
Step 5: Inosine <=> Hypoxanthine. Inosine + Orthophosphate <=> Hypoxanthine + alpha-D-Ribose 1-phosphate (R01863, EC 2.4.2.1). Catalysed by purine-nucleoside phosphorylase: xapA (CbuK_0204); purine-nucleoside/S-methyl-5'-thioadenosine phosphorylase / adenosine deaminase: CbuK_0615.
Step 6: Hypoxanthine <=> Xanthine. Reaction R01768 or R01769. No gene is listed for this step.
Step 7: Xanthine <=> Urate. Reaction R02103 or R02107. No gene is listed for this step.

UDP-ManNAc3NAcA biosynthesis, UDP-GlcNAc => UDP-ManNAc3NAcA (module M01035, partly present)
Step 1: UDP-N-acetyl-alpha-D-glucosamine <=> UDP-N-acetyl-2-amino-2-deoxy-D-glucuronate. UDP-N-acetyl-alpha-D-glucosamine + 2 NAD+ + H2O <=> UDP-N-acetyl-2-amino-2-deoxy-D-glucuronate + 2 NADH + 2 H+ (R00421, EC 1.1.1.136). Catalysed by UDP-N-acetyl-D-glucosamine/UDP-N-acetyl-D-galactosamine dehydrogenase: CbuK_0713.
Step 2: UDP-N-acetyl-2-amino-2-deoxy-D-glucuronate <=> UDP-2-acetamido-2-deoxy-alpha-D-ribo-hex-3-uluronate. Reaction R10140. No gene is listed for this step.
Step 3: UDP-2-acetamido-2-deoxy-alpha-D-ribo-hex-3-uluronate <=> UDP-2-acetamido-3-amino-2,3-dideoxy-alpha-D-glucuronate. UDP-2-acetamido-2-deoxy-alpha-D-ribo-hex-3-uluronate + L-Glutamate <=> UDP-2-acetamido-3-amino-2,3-dideoxy-alpha-D-glucuronate + 2-Oxoglutarate (R10141, EC 2.6.1.98). Catalysed by UDP-2-acetamido-2-deoxy-ribo-hexuluronate aminotransferase: CbuK_0693.
Step 4: UDP-2-acetamido-3-amino-2,3-dideoxy-alpha-D-glucuronate <=> UDP-2,3-diacetamido-2,3-dideoxy-alpha-D-glucuronate. Acetyl-CoA + UDP-2-acetamido-3-amino-2,3-dideoxy-alpha-D-glucuronate <=> CoA + UDP-2,3-diacetamido-2,3-dideoxy-alpha-D-glucuronate (R10100, EC 2.3.1.201). Catalysed by UDP-2-acetamido-3-amino-2,3-dideoxy-glucuronate N-acetyltransferase: CbuK_0696.
Step 5: UDP-2,3-diacetamido-2,3-dideoxy-alpha-D-glucuronate <=> UDP-2,3-diacetamido-2,3-dideoxy-alpha-D-mannuronate (R09600, EC 5.1.3.23). Catalysed by UDP-GlcNAc3NAcA epimerase: wecB (CbuK_0710).

C1-unit interconversion, prokaryotes (module M00140, partly present)
Step 1: Tetrahydrofolate <=> 5,10-Methylenetetrahydrofolate. 5,10-Methylenetetrahydrofolate + Glycine + H2O <=> Tetrahydrofolate + L-Serine (R00945, EC 2.1.2.1). Catalysed by glycine hydroxymethyltransferase: glyA (CbuK_1492).
Step 2: 5,10-Methylenetetrahydrofolate <=> 5,10-Methenyltetrahydrofolate. 5,10-Methylenetetrahydrofolate + NADP+ <=> 5,10-Methenyltetrahydrofolate + NADPH (R01220, EC 1.5.1.5). Catalysed by methylenetetrahydrofolate dehydrogenase (NADP+) / methenyltetrahydrofolate cyclohydrolase: folD (CbuK_0508).
Step 3: 5,10-Methenyltetrahydrofolate <=> 10-Formyltetrahydrofolate. 5,10-Methenyltetrahydrofolate + H2O <=> 10-Formyltetrahydrofolate + H+ (R01655, EC 3.5.4.9). Catalysed by methylenetetrahydrofolate dehydrogenase (NADP+) / methenyltetrahydrofolate cyclohydrolase: folD.
Step 4: 10-Formyltetrahydrofolate <=> Tetrahydrofolate. Reaction R00943. No gene is listed for this step.

Guanine ribonucleotide degradation, GMP => Urate (module M00959, partly present)
Step 1: GMP <=> Guanosine. GMP + H2O <=> Guanosine + Orthophosphate (R01227, EC 3.1.3.5). Catalysed by 5'-nucleotidase: CbuK_1094; 5'/3'-nucleotidase: surE.
Step 2: Guanosine <=> Guanine. Guanosine + Orthophosphate <=> Guanine + alpha-D-Ribose 1-phosphate (R02147, EC 2.4.2.1). Catalysed by purine-nucleoside phosphorylase: xapA; purine-nucleoside/S-methyl-5'-thioadenosine phosphorylase / adenosine deaminase: CbuK_0615.
Step 3: Guanine <=> Xanthine. Guanine + H2O <=> Xanthine + Ammonia (R01676, EC 3.5.4.3). Catalysed by guanine deaminase: CbuK_1233.
Step 4: Xanthine <=> Urate. Reaction R02103 or R02107. No gene is listed for this step.

Thiamine salvage pathway, HMP/HET => TMP (module M00899, partly present)
Step 1: 5-(2-Hydroxyethyl)-4-methylthiazole <=> 4-Methyl-5-(2-phosphooxyethyl)thiazole. Reaction R04448. No gene is listed for this step.
Step 2: New starting compound: 4-Amino-5-hydroxymethyl-2-methylpyrimidine <=> 4-Amino-2-methyl-5-(phosphooxymethyl)pyrimidine. ATP + 4-Amino-5-hydroxymethyl-2-methylpyrimidine <=> ADP + 4-Amino-2-methyl-5-(phosphooxymethyl)pyrimidine (R03471, EC 2.7.1.49). Catalysed by hydroxymethylpyrimidine kinase / phosphomethylpyrimidine kinase / thiamine-phosphate diphosphorylase: thiDE.
Step 3: 4-Amino-2-methyl-5-(phosphooxymethyl)pyrimidine <=> 4-Amino-5-hydroxymethyl-2-methylpyrimidine diphosphate. Reaction R04509 (thiDE), as in step 7 of module M00895.
Step 4: 4-Amino-5-hydroxymethyl-2-methylpyrimidine diphosphate + 4-Methyl-5-(2-phosphooxyethyl)thiazole <=> Thiamin monophosphate. 4-Amino-5-hydroxymethyl-2-methylpyrimidine diphosphate + 4-Methyl-5-(2-phosphooxyethyl)thiazole <=> Diphosphate + Thiamin monophosphate (R03223, EC 2.5.1.3). Catalysed by hydroxymethylpyrimidine kinase / phosphomethylpyrimidine kinase / thiamine-phosphate diphosphorylase: thiDE.

C10-C20 isoprenoid biosynthesis, bacteria (module M00364, partly present)
Step 1: Dimethylallyl diphosphate + Isopentenyl diphosphate <=> Geranyl diphosphate. Dimethylallyl diphosphate + Isopentenyl diphosphate <=> Diphosphate + Geranyl diphosphate (R01658, EC 2.5.1.1). Catalysed by farnesyl diphosphate synthase: CbuK_1114.
Step 2: Geranyl diphosphate + Isopentenyl diphosphate <=> trans,trans-Farnesyl diphosphate. Geranyl diphosphate + Isopentenyl diphosphate <=> Diphosphate + trans,trans-Farnesyl diphosphate (R02003, EC 2.5.1.10). Catalysed by farnesyl diphosphate synthase: CbuK_1114.
Step 3: trans,trans-Farnesyl diphosphate + Isopentenyl diphosphate <=> Geranylgeranyl diphosphate. Reaction R02061. No gene is listed for this step.

Methionine degradation (module M00035, partly present)
Step 1: L-Methionine <=> S-Adenosyl-L-methionine. Orthophosphate + Diphosphate + S-Adenosyl-L-methionine <=> ATP + L-Methionine + H2O (R00177, EC 2.5.1.6). Catalysed by S-adenosylmethionine synthetase: metK (CbuK_2082).
Step 2: S-Adenosyl-L-methionine <=> S-Adenosyl-L-homocysteine. Reaction R04858. No gene is listed for this step.
Step 3: S-Adenosyl-L-homocysteine <=> L-Homocysteine. S-Adenosyl-L-homocysteine + H2O <=> Adenosine + L-Homocysteine (R00192, EC 3.13.2.1). Catalysed by adenosylhomocysteinase: ahcY (CbuK_2083).
Step 4: L-Serine + L-Homocysteine <=> L-Cystathionine. Reaction R01290. No gene is listed for this step.

UDP-Glc biosynthesis, Glc => UDP-Glc (module M00549, partly present)
Step 1: alpha-D-Glucose <=> alpha-D-Glucose 6-phosphate. Reaction R01786 or R02189. No gene is listed for this step.
Step 2: alpha-D-Glucose 6-phosphate <=> D-Glucose 1-phosphate. D-Glucose 1-phosphate <=> alpha-D-Glucose 6-phosphate (R00959, EC 5.4.2.2). Catalysed by phosphomannomutase / phosphoglucomutase: algC.
Step 3: D-Glucose 1-phosphate <=> UDP-glucose. UTP + D-Glucose 1-phosphate <=> Diphosphate + UDP-glucose (R00289, EC 2.7.7.9). Catalysed by UTP--glucose-1-phosphate uridylyltransferase: galU (CbuK_0717).

GDP-DDmanHep biosynthesis, sedoheptulose-7P => GDP-DDmanHep (module M01028, partly present)
Step 1: Sedoheptulose 7-phosphate <=> D-glycero-alpha-D-manno-Heptose 7-phosphate (R09769, EC 5.3.1.28). Catalysed by D-sedoheptulose 7-phosphate isomerase: gmhA, CbuK_1581.
Step 2: D-glycero-alpha-D-manno-Heptose 7-phosphate <=> D-glycero-alpha-D-manno-Heptose 1,7-bisphosphate. Reaction R09770. No gene is listed for this step.
Step 3: D-glycero-alpha-D-manno-Heptose 1,7-bisphosphate <=> D-glycero-alpha-D-manno-Heptose 1-phosphate. D-glycero-alpha-D-manno-Heptose 1,7-bisphosphate + H2O <=> D-glycero-alpha-D-manno-Heptose 1-phosphate + Orthophosphate (R09771, EC 3.1.3.83). Catalysed by D-glycero-D-manno-heptose 1,7-bisphosphate phosphatase: CbuK_1582, CbuK_2046.
Step 4: D-glycero-alpha-D-manno-Heptose 1-phosphate <=> GDP-D-glycero-alpha-D-manno-heptose. Reaction R09772. No gene is listed for this step.

dTDP-6-deoxy-L-Tal biosynthesis, Glc-1P => dTDP-6-deoxy-L-Tal (module M01022, partly present)
Step 1: D-Glucose 1-phosphate <=> dTDP-glucose. dTTP + D-Glucose 1-phosphate <=> Diphosphate + dTDP-glucose (R02328, EC 2.7.7.24). Catalysed by glucose-1-phosphate thymidylyltransferase: rfbA.1 (CbuK_0130).
Step 2: dTDP-glucose <=> dTDP-4-oxo-6-deoxy-D-glucose. Reaction R06513. No gene is listed for this step.
Step 3: dTDP-4-oxo-6-deoxy-D-glucose <=> dTDP-4-dehydro-beta-L-rhamnose (R06514, EC 5.1.3.13). Catalysed by dTDP-4-dehydrorhamnose 3,5-epimerase: rfbC (CbuK_0134).
Step 4: dTDP-4-dehydro-beta-L-rhamnose <=> dTDP-6-deoxy-beta-L-talose. Reaction R10190 or R02776. No gene is listed for this step.

Further reactions
  5-Dehydroavenasterol <=> Isofucosterol (R07487, EC 1.3.1.21). Catalysed by 7-dehydrocholesterol reductase: CbuK_1025.
  5-Dehydroepisterol <=> 24-Methylenecholesterol (R07492, EC 1.3.1.21). Catalysed by 7-dehydrocholesterol reductase: CbuK_1025.
  3-Oxopropanoate <=> 3-Hydroxypropanoate. 3-Hydroxypropanoate + NADP+ <=> 3-Oxopropanoate + NADPH + H+ (R09289, EC 1.1.1.-). Catalysed by 3-hydroxy acid dehydrogenase / malonic semialdehyde reductase: CbuK_1741.
  3-Hydroxypropionyl-CoA <=> Propenoyl-CoA. 3-Hydroxypropionyl-CoA <=> Propenoyl-CoA + H2O (R03045, EC 4.2.1.17). Catalysed by 3-hydroxyacyl-CoA dehydrogenase / enoyl-CoA hydratase / 3-hydroxybutyryl-CoA epimerase: yfcX.
  (3S)-Citramalyl-CoA <=> Acetyl-CoA + Pyruvate (R00237, EC 4.1.3.25). Catalysed by (S)-citramalyl-CoA lyase: CbuK_0565.
  Ergosta-5,7,22,24(28)-tetraen-3beta-ol <=> Ergosterol. Ergosterol + NADP+ <=> Ergosta-5,7,22,24(28)-tetraen-3beta-ol + NADPH + H+ (R05641, EC 1.3.1.71). Catalysed by Delta24(24(1))-sterol reductase: CbuK_1070.
  7-Dehydrocholesterol <=> Cholesterol. Cholesterol + NAD+ <=> 7-Dehydrocholesterol + NADH + H+ (R01451, EC 1.3.1.21). Catalysed by 7-dehydrocholesterol reductase: CbuK_1025.
  7-Dehydrocholesterol <=> Cholesterol. Cholesterol + NADP+ <=> 7-Dehydrocholesterol + NADPH + H+ (R01456, EC 1.3.1.21). Catalysed by 7-dehydrocholesterol reductase: CbuK_1025.
  D-Erythrose 4-phosphate + Glycerone phosphate <=> Sedoheptulose 1,7-bisphosphate. Sedoheptulose 1,7-bisphosphate <=> Glycerone phosphate + D-Erythrose 4-phosphate (R01829, EC 4.1.2.13). Catalysed by fructose-bisphosphate aldolase, class II: fbaA.
  5'-Methylthioadenosine <=> S-Methyl-5-thio-D-ribose 1-phosphate. 5'-Methylthioadenosine + Orthophosphate <=> Adenine + S-Methyl-5-thio-D-ribose 1-phosphate (R01402, EC 2.4.2.28). Catalysed by purine-nucleoside/S-methyl-5'-thioadenosine phosphorylase / adenosine deaminase: CbuK_0615.
